A KEGG organism pathway
Organism: Sulfitobacter sp. PM12 (Prokaryotes > Bacteria > Alphaproteobacteria > Sulfitobacter)
Genes are placed on KEGG's reference pathway by orthology. The organism may not use every step.
Only part of this genome's gene assignments is listed here.

Reactions:
  2-Oxo-2,3-dihydrofuran-5-acetate => 3-Oxoadipate. 2-Oxo-2,3-dihydrofuran-5-acetate + H2O <=> 3-Oxoadipate (R02991, EC 3.1.1.24). Catalysed by 3-oxoadipate enol-lactonase: pcaD (AADW22_12905).
  3-Oxoadipyl-CoA => Succinyl-CoA + Acetyl-CoA. Succinyl-CoA + Acetyl-CoA <=> CoA + 3-Oxoadipyl-CoA (R00829, EC 2.3.1.16, 2.3.1.174). Catalysed by acetyl-CoA acyltransferase: AADW22_16505, AADW22_18345; 3-oxoadipyl-CoA thiolase: pcaF (AADW22_01310), pcaF (AADW22_15315).
  3,4-Dihydroxybenzoate => 3-Carboxy-cis,cis-muconate. 3,4-Dihydroxybenzoate + Oxygen <=> 3-Carboxy-cis,cis-muconate (R01631, EC 1.13.11.3). Catalysed by protocatechuate 3,4-dioxygenase, alpha subunit: pcaG (AADW22_06175); protocatechuate 3,4-dioxygenase, beta subunit: pcaH (AADW22_06180).
  4-Hydroxybenzoate <=> 3,4-Dihydroxybenzoate. 4-Hydroxybenzoate + Oxygen + NADPH + H+ <=> 3,4-Dihydroxybenzoate + NADP+ + H2O (R01298, EC 1.14.13.2). Catalysed by p-hydroxybenzoate 3-monooxygenase: pobA (AADW22_03415).
  3-Oxopimeloyl-CoA => Glutaryl-CoA. 3-Oxopimeloyl-CoA + CoA <=> Glutaryl-CoA + Acetyl-CoA (R05586, EC 2.3.1.16). Catalysed by acetyl-CoA acyltransferase: AADW22_16505, AADW22_18345.
  Acetoacetyl-CoA => Acetyl-CoA. 2 Acetyl-CoA <=> CoA + Acetoacetyl-CoA (R00238, EC 2.3.1.16, 2.3.1.9). Catalysed by acetyl-CoA C-acetyltransferase: AADW22_17970; acetyl-CoA acyltransferase: AADW22_16505, AADW22_18345.

Name of this pathway: Benzoate degradation - Sulfitobacter sp. PM12
KEGG pathway sulp00362
Class: Metabolism > Xenobiotics biodegradation and metabolism
